# Nitrogen cycle - Streptomyces viridifaciens
KEGG pathway svr01310
Organism: Streptomyces viridifaciens (Prokaryotes > Bacteria > Actinomycetota > Streptomyces)
The steps and any description are KEGG's general ones. This genome's genes are matched to them by orthology.
Class: Pathway map

Assimilatory nitrate reduction, nitrate => ammonia (module M00531, partly present)
Step 1: Nitrate => Nitrite. Nitrite + Acceptor + H2O <=> Nitrate + Reduced acceptor (R00798, EC 1.7.99.-). Catalysed by assimilatory nitrate reductase electron transfer subunit: CP971_32875; assimilatory nitrate reductase catalytic subunit: CP971_32870.
Step 2: Nitrite => Ammonia. Ammonia + 3 NAD+ + 2 H2O <=> Nitrite + 3 NADH + 3 H+ (R00787, EC 1.7.1.15). Catalysed by nitrite reductase (NADH) large subunit: CP971_32880; nitrite reductase (NADH) small subunit: CP971_32885.
